Ralstonia solanacearum (kerima01/FluxAnalysis_Ralstonia), a genome-scale metabolic model of Ralstonia solanacearum: subsystems with one or two reactions

Glutathione biosynthesis
1. gamma glutamylcysteine synthetase, EC 6.3.2.2
   ATP + L_Cysteine + L_Glutamate -> Phosphate + proton H + ADP + gamma L Glutamyl L cysteine  (cytoplasm)
   Genes: RSc3298 or RSc0344
2. glutathione_synthetase, EC 6.3.2.3
   ATP + Glycine + gamma L Glutamyl L cysteine -> Phosphate + proton H + ADP + Reduced_glutathione  (cytoplasm)
   Genes: RSc0345

Vanillin and vanillate degradation
1. Vanillin NAD oxidoreductase, EC 1.2.1.67
   H2O + NAD+ + Vanillin -> Nicotinamide adenine dinucleotide reduced + Vanillate + 2 proton H  (cytoplasm)
   Genes: RSp0226
2. vanillate oxygen oxidoreductase demethylating, EC 1.14.13.82
   proton H + Dioxygen + Nicotinamide adenine dinucleotide reduced + Vanillate -> H2O + NAD+ + 3 4 Dihydroxybenzoate + Formaldehyde  (cytoplasm)
   Genes: RSp0222 and RSp0223

Alanine degradation
1. D Amino acid dehydrogenase, EC 1.4.99.1
   H2O + FAD + D_Alanine -> Ammonium + Pyruvate + FADH2  (cytoplasm)
   Genes: RSc0507 or RSc0926 or RSc2262 or RSc3407

Pentose degradation
1. Deoxyribokinase, EC 2.7.1.15
   Deoxyribose + ATP <-> proton H + 2 Deoxy D ribose 5 phosphate + ADP  (cytoplasm)
   Genes: RSc1013
2. ribokinase_reversible
   ATP + D_Ribose <-> alpha D Ribose 5 phosphate + proton H + ADP  (cytoplasm)
   Genes: RSc1013

methylglyoxal biosynthesis
1. methylglyoxal_synthase, EC 4.2.3.3
   Dihydroxyacetone_phosphate -> Phosphate + Methylglyoxal  (cytoplasm)
   Genes: RSc2185

Aspartate biosynthesis
1. aspartate_aminotransferase, EC 2.6.1.1
   2_Oxoglutarate + L_Aspartate <-> Oxaloacetate + L_Glutamate  (cytoplasm)
   Genes: RSc0710 or RSp0794 or RSc1096 or RSp0943 or RSp1232
2. Aspartyl tRNA synthetase, EC 6.1.1.12, 6.1.1.23
   tRNA Asp + L_Aspartate + ATP -> Diphosphate + AMP + L Aspartyl tRNA Asp  (cytoplasm)
   Genes: (RS04530 and RSc0466) or (RS04532 and RSc0466) or (RS02887 and RSc0466)

2 amino 3 carboxymuconate semialdehyde degradation to 2 oxopentenoate
1. aminomuconate semialdehyde dehydrogenase, EC 1.2.1.32
   H2O + NAD+ + 2 Aminomuconate 6 semialdehyde -> 2_Aminomuconate + Nicotinamide adenine dinucleotide reduced + 2 proton H  (cytoplasm)
   Genes: RSp0890

3 hydroxypropionate cycle
1. succinyl CoA L malate CoA transferase
   L_Malate + Succinyl_CoA <-> Succinate + L-malyl-CoA  (cytoplasm)
   Genes: RSc1197

Pyoverdin biosynthesis
1. L ornithine 5 monooxygenase
   Dioxygen + Ornithine + Nicotinamide adenine dinucleotide phosphate reduced -> H2O + NADP+ + N5 hydroxy L ornithine  (cytoplasm)
   Genes: RSp1425

Mannitol degradation
1. Mannitol 2 dehydrogenase
   NAD+ + D_Mannitol <-> proton H + Nicotinamide adenine dinucleotide reduced + D_Fructose  (cytoplasm)
   Genes: RSc2129

Nitric oxide detoxification
1. nitric oxide dioxygenase, EC 1.14.12.17
   2 Dioxygen + 2 Nitric_oxide + Nicotinamide adenine dinucleotide phosphate reduced -> NADP+ + proton H + 2 Nitrate  (cytoplasm)
   Genes: RSc3398
2. nitric oxide dioxygenase, EC 1.14.12.17
   2 Dioxygen + Nicotinamide adenine dinucleotide reduced + 2 Nitric_oxide -> NAD+ + proton H + 2 Nitrate  (cytoplasm)
   Genes: RSc3398

Micacocidin biosynthesis
1. micacocidin synthase 1
   Hexanoyl CoA n C6 0CoA + 4 Malonyl_CoA + 3 L_Cysteine + 2 Nicotinamide adenine dinucleotide phosphate reduced + 3 S Adenosyl L methionine + 7 proton H + ATP -> NADP+ + Diphosphate + 3 S Adenosyl L homocysteine + 7 H2O + 4 CO2 + Micacocidin + 5 Coenzyme_A + AMP  (cytoplasm)
   Genes: RSc1806 and RSc1810 and RSc1805 and RSc1811

Exchange macromolecule polysaccharide Biofilm Formation
1. Biofilm_formation
   Ralstonia solanacearum Polysaccharide involved in biofilm [extracellular] -> Ralstonia solanacearum Polysaccharide involved in biofilm [boundary]
   Genes: e0001
2. Biofilm formation PGA
   Polysaccharide poly 1 6 GlcNac activated involved in biofilm [extracellular] -> Polysaccharide poly 1 6 GlcNac activated involved in biofilm [boundary]
   Genes: e0445

glutathione redox reactions
1. glutaredoxin_reductase, EC 1.8.4.2
   glutaredoxin oxidized + 2 Reduced_glutathione -> glutaredoxin reduced + Oxidized_glutathione  (cytoplasm)
   Genes: RSc2904 or RSc0355

Trehalose degradation
1. trehalose_phosphatase, EC 3.1.3.12
   H2O + alpha alpha Trehalose 6 phosphate -> Phosphate + Trehalose  (cytoplasm)
   Genes: RSp1104
2. alpha alpha trehalase periplasm, EC 3.2.1.28
   H2O + Trehalose -> 2 D_Glucose  (periplasm)
   Genes: RSp0277

Protein degradation
1. aspartic protease extracellular
   Protein -> Peptide  (extracellular)
   Genes: RSp1466 or RSp1467
2. Protease
   Protein -> Peptide  (cytoplasm)
   Genes: RSc0416 and RSc2858

Benzoylglycine degradation
1. N Benzoylglycine amidohydrolase, EC 3.5.1.32
   H2O + N_Benzoylglycine <-> Glycine + Benzoate  (cytoplasm)
   Genes: RSc2871

Aspartate degradation
1. L aspartate oxidase, EC 1.4.3.16, 1.4.3.2
   H2O + Dioxygen + L_Aspartate -> Hydrogen_peroxide + Ammonium + Oxaloacetate  (cytoplasm)
   Genes: RSc2447 or RSp1263

Transport macromolecule EPS
1. EPS export periplasm
   Ralstonia solanacearum Exopolysaccharide [cytoplasm] + 13.5 ATP [cytoplasm] + 13.5 H2O [cytoplasm] -> Ralstonia solanacearum Exopolysaccharide [periplasm] + 13.5 ADP [cytoplasm] + 13.5 Phosphate [cytoplasm] + 13.5 proton H [cytoplasm]
   Genes: RSp1020 and RSp1019 and RSp1018 and RSp1015 and RSp1014
2. EPS export extracellular to periplasm
   Ralstonia solanacearum Exopolysaccharide [periplasm] <-> Ralstonia solanacearum Exopolysaccharide [extracellular]
   Genes: RSp1020 and RSp1019 and RSp1018 and RSp1015 and RSp1014

D glucuronate degradation
1. D glucuronate dehydrogenase
   H2O + NAD+ + D_Glucuronate -> Nicotinamide adenine dinucleotide reduced + D_Glucarate + 2 proton H  (cytoplasm)
   Genes: RSp0831

Nitrogen metabolism
1. Nitrate reductase NADH cytoplasm
   Nitrate + proton H + Nicotinamide adenine dinucleotide reduced -> H2O + NAD+ + Nitrite  (cytoplasm)
   Genes: RSp1220 and RSp1219
2. nitrite Reductase NADH, EC 1.7.1.15, 1.7.1.4
   3 Nicotinamide adenine dinucleotide reduced + 5 proton H + Nitrite -> Ammonium + 2 H2O + 3 NAD+  (cytoplasm)
   Genes: RSp1222 and RSp1221 and RSp1220

Phenylacetonitrile degradation
1. nitrilase
   Phenylacetonitrile + 2 H2O -> Phenylacetic_acid + Ammonium  (cytoplasm)
   Genes: RSc1823 or RSc2658

Ubiquinone Metabolism
1. quinone_oxidoreductase
   Nicotinamide adenine dinucleotide phosphate reduced + Ubiquinone_8 -> NADP+ + semiquinone_8  (cytoplasm)
   Genes: RSc2065 or RSc2184

B alanine biosynthesis
1. aspartate 1 decarboxylase, EC 4.1.1.11, 4.1.1.15
   proton H + L_Aspartate -> beta_Alanine + CO2  (cytoplasm)
   Genes: RSc2731

Cyanide degradation
1. 3 mercaptopyruvate sulfurtransferase, EC 2.8.1.2
   Hydrogen_cyanide + Mercaptopyruvate -> Thiocyanate + proton H + Pyruvate  (cytoplasm)
   Genes: RSc2226

Cyanoamino acid metabolism
1. nitrilase, EC 3.5.5.1
   gamma Amino gamma cyanobutanoate + 2 H2O -> Ammonium + L_Glutamate  (cytoplasm)
   Genes: RSc1823 or RSc2658
2. nitrilase, EC 3.5.5.1
   alpha_Aminopropiononitrile + 2 H2O -> Ammonium + L_Alanine  (cytoplasm)
   Genes: RSc1823 or RSc2658

Lipoate biosynthesis
1. Lipoyl octanoyl transferase
   proton H + Octanoyl ACP n C8 0ACP -> octanoate protein bound + acyl carrier protein  (cytoplasm)
   Genes: RSc0323
2. Lipoate_synthase
   NAD+ + octanoate protein bound + 4Fe 4S iron sulfur cluster + 2 S Adenosyl L methionine -> 2Fe 2S iron sulfur cluster + Nicotinamide adenine dinucleotide reduced + 2 L_Methionine + lipoate protein bound + 2 5 Deoxyadenosine + 2 Iron 2  (cytoplasm)
   Genes: RSc0322

Biomass equation
1. Non growth associated maintenance energy
   H2O + ATP -> Phosphate + proton H + ADP  (cytoplasm)
   Genes: e0444
2. Biomass_formation
   0.01291 two linked disacharide tetrapeptide murein units uncrosslinked middle of chain [periplasm] + 0.11806 L Histidyl tRNA His [cytoplasm] + 0.00026 4Fe 4S iron sulfur cluster [cytoplasm] + 0.00424 L Tryptophanyl tRNA Trp [cytoplasm] + 0.06088 L Cysteinyl tRNA Cys [cytoplasm] + 0.000122 molybdopterin guanine dinucleotide [cytoplasm] + 0.009513 Glycogen [cytoplasm] + 0.000223 Ubiquinol_8 [cytoplasm] + 0.01308 two disacharide linked murein units tetrapeptide corsslinked tetrapeptide A2pm D ala middle of chain [periplasm] + 3e-06 lipoate protein bound [cytoplasm] + 0.008675 Magnesium [cytoplasm] + 0.006715 Iron 2 [cytoplasm] + 0.00821 phosphatidylethanolamine dioctadec 11 enoyl n C18 1 [cytoplasm] + 0.000447 NADP+ [cytoplasm] + 2e-06 Biotin [cytoplasm] + 0.22288 L Seryl tRNA Ser [cytoplasm] + 0.6411 L Alanyl tRNA Ala [cytoplasm] + 0.000223 S Adenosyl L methionine [cytoplasm] + 54.724 H2O [cytoplasm] + 0.3637 L Valyl tRNA Val [cytoplasm] + 0.27105 L Glutamyl tRNA Glu [cytoplasm] + 0.60087 Glycyl tRNA Gly [cytoplasm] + 2.5e-05 Cobalt Co2 [cytoplasm] + 0.000223 Pyridoxal 5 phosphate [cytoplasm] + 0.40446 L Threonyl tRNA Thr [cytoplasm] + 0.000223 FAD [cytoplasm] + 0.08417 L Methionyl tRNA Met [cytoplasm] + 0.00087 cardiolipin tetraoctadecanoyl n C18 0 [periplasm] + 0.19535 L Asparaginyl tRNA Asn [cytoplasm] + 0.03425 dGTP [cytoplasm] + 0.21053 GTP [cytoplasm] + 0.27105 L Glutaminyl tRNA Gln [cytoplasm] + 0.195193 potassium [cytoplasm] + 0.03327 Putrescine [cytoplasm] + 54.8327 ATP [cytoplasm] + 0.000691 Manganese II [cytoplasm] + 0.006744 Spermidine [cytoplasm] + 0.01068 Oantigen core kdo lipidA Ralstonia solanacearum [extracellular] + 0.000223 Adenosylcobalamin [cytoplasm] + 0.000223 5 6 7 8 Tetrahydrofolate [cytoplasm] + 0.000223 Reduced_glutathione [cytoplasm] + 0.01689 dTTP [cytoplasm] + 0.000223 Protoheme [cytoplasm] + 0.000223 chorismate [cytoplasm] + 0.001831 NAD+ [cytoplasm] + 0.00261 Phosphatidylglycerol dioctadec 11 enoyl n C18 1 [cytoplasm] + 5.5e-05 Undecaprenyl_diphosphate [cytoplasm] + 0.0094 1 2 beta D Glucosyl 13 acetylated cycled [periplasm] + 0.0057 Phosphatidylglycerol dihexadecanoyl n C16 0 [cytoplasm] + 0.22995 CTP [cytoplasm] + 0.00339 Phosphatidylglycerol dihexadec 9 enoyl n C16 1 [cytoplasm] + 0.005205 Chloride [cytoplasm] + 0.162 L Isoleucyl tRNA Ile [cytoplasm] + 0.00145 two disacharide linked murein units tripeptide crosslinked tetrapeptide A2pm D ala middle of chain [periplasm] + 0.01689 dATP [cytoplasm] + 0.10006 L Lysine tRNA Lys [cytoplasm] + 0.0044 phosphatidylethanolamine dioctadecanoyl n C18 0 [cytoplasm] + 0.11753 L Tyrosyl tRNA Tyr [cytoplasm] + 7e-06 Molybdate [cytoplasm] + 0.00323 two linked disacharide tripeptide murein units uncrosslinked middle of chain [periplasm] + 0.27635 L Leucyl tRNA Leu [cytoplasm] + 0.000223 Thiamine_diphosphate [cytoplasm] + 0.08612 UTP [cytoplasm] + 2.6e-05 2Fe 2S iron sulfur cluster [cytoplasm] + 0.00353 cardiolipin tetrahexadecanoyl n C16 0 [periplasm] + 0.19535 L Aspartyl tRNA Asp [cytoplasm] + 0.000576 Coenzyme_A [cytoplasm] + 0.22764 L Phenylalanyl tRNA Phe [cytoplasm] + 0.00162 cardiolipin tetraoctadec 11 enoyl n C18 1 [periplasm] + 0.01066 phosphatidylethanolamine dihexadec 9enoyl n C16 1 [cytoplasm] + 0.01791 phosphatidylethanolamine dihexadecanoyl n C16 0 [cytoplasm] + 0.0014 Phosphatidylglycerol dioctadecanoyl n C18 0 [cytoplasm] + 0.013013 Ammonium [cytoplasm] + 0.03425 dCTP [cytoplasm] + 0.52781 L Prolyl tRNA Pro [cytoplasm] + 0.016 1 2 beta D Glucosyl 13 cycled [periplasm] + 0.0021 cardiolipin tetrahexadec 9 enoyl n C16 1 [periplasm] + 0.000223 10_Formyltetrahydrofolate [cytoplasm] + 0.00161 three disacharide linked murein units tetrapeptide crosslinked tetrapeptide A2pm D ala tetrapeptide corsslinked tetrapeptide A2pm D ala middle of chain [periplasm] + 0.000223 5 10 Methylenetetrahydrofolate [cytoplasm] + 0.000223 Riboflavin [cytoplasm] + 0.24141 L Arginyl tRNA Arg [cytoplasm] + 0.004338 Sulfate [cytoplasm] + 0.000223 Heme_O [cytoplasm] -> 0.3907 tRNA Asp [cytoplasm] + 54.724 Phosphate [cytoplasm] + 0.10006 tRNA Lys [cytoplasm] + 0.08417 tRNA Met [cytoplasm] + 0.24141 tRNA Arg [cytoplasm] + 0.06088 tRNA Cys [cytoplasm] + 0.3637 tRNA Val [cytoplasm] + 0.11806 tRNA His [cytoplasm] + 54.724 ADP [cytoplasm] + 0.737561 Diphosphate [cytoplasm] + 0.27105 tRNA Gln [cytoplasm] + 0.40446 tRNA Thr [cytoplasm] + 0.27635 tRNA Leu [cytoplasm] + 54.724 proton H [cytoplasm] + 0.22288 tRNA Ser [cytoplasm] + 0.27105 tRNA Glu [cytoplasm] + 0.60087 tRNA Gly [cytoplasm] + 0.52781 tRNA Pro [cytoplasm] + 0.22764 tRNA Phe [cytoplasm] + 0.11753 tRNA Tyr [cytoplasm] + 0.00424 tRNA Trp [cytoplasm] + 0.162 tRNA Ile [cytoplasm] + 0.6411 tRNA Ala [cytoplasm]
   Genes: e0002

Sarcosine degradation
1. sarcosine_oxidase, EC 1.5.3.1
   H2O + Sarcosine + Dioxygen -> Hydrogen_peroxide + Glycine + Formaldehyde  (cytoplasm)
   Genes: (RSc1103 and RSc1104 and RSc1102 and RSc1101) or (RSp0047 and RSp0049 and RSp0048 and RSp0046)

Tyrosine biosynthesis
1. tyrosyl tRNA synthetase, EC 6.1.1.1
   L_Tyrosine + tRNA Tyr + ATP -> Diphosphate + L Tyrosyl tRNA Tyr + AMP  (cytoplasm)
   Genes: RS05585 and RSc0496
2. prephenate_dehydrogenase, EC 1.3.1.12
   NAD+ + Prephenate -> 3 4 Hydroxyphenyl pyruvate + Nicotinamide adenine dinucleotide reduced + CO2  (cytoplasm)
   Genes: RSc0906

Glycogen biosynthesis
1. glycogen synthase ADPGlc, EC 2.4.1.21
   D_Glucose + 11 ADPglucose -> 11 ADP + 1 4 alpha D Glucosyl n + 11 proton H  (cytoplasm)
   Genes: RSp0242
2. 1 4 alpha glucan branching enzyme
   1 4 alpha D Glucosyl n -> H2O + Glycogen  (cytoplasm)
   Genes: RSp0239

2 oxobutanoate degradation
1. 2 oxoacid ferredoxin oxidoreductase
   2 ferredoxin oxidized 2 4Fe 4S + 2_Oxobutanoate + Coenzyme_A -> proton H + Propanoyl_CoA + 2 ferredoxin reduced 2 4Fe 4S + CO2  (cytoplasm)
   Genes: NoAssignment

haloacid degradation
1. halosuccinate dehalogenase bromosuccinate L specific
   H2O + Bromosuccinate -> proton H + Bromide + L_Malate  (cytoplasm)
   Genes: RSc1362
2. haloacetate dehalogenase Chloroacetate
   H2O + chloroacetate -> proton H + Chloride + Glycolate  (cytoplasm)
   Genes: RSc0256

Histamine degradation
1. Histamine_dehydrogenase
   H2O + NAD+ + Histamine -> proton H + Ammonium + Nicotinamide adenine dinucleotide reduced + Imidazole 4 acetaldehyde  (cytoplasm)
   Genes: RSp0682
2. Imidazole acetaldeyde dehydrogenase, EC 1.2.1.3
   H2O + NAD+ + Imidazole 4 acetaldehyde -> Nicotinamide adenine dinucleotide reduced + Imidazole 4 acetate + 2 proton H  (cytoplasm)
   Genes: RSc2350 or RSc2110

Exchange DNA
1. DNA fragment 30kb exchange
   DNA fragment of 30 kbase [extracellular] <-> DNA fragment of 30 kbase [boundary]
   Genes: e0106

RNA modification
1. Methionyl tRNA formyltransferase, EC 2.1.2.9
   10_Formyltetrahydrofolate + L Methionyl tRNA Met -> N Formylmethionyl tRNA + proton H + 5 6 7 8 Tetrahydrofolate  (cytoplasm)
   Genes: RSc0072

Macromolecule storage
1. polyhydroxyalkanoate storage exchange
   Poly beta hydroxybutyrate [cytoplasm] -> Poly beta hydroxybutyrate [boundary]
   Genes: e0263
2. glycogen storage exchange
   Glycogen [cytoplasm] -> Glycogen [boundary]
   Genes: e0137

Glutamine degradation
1. glutaminase, EC 1.4.1.13, 1.4.7.1, 3.5.1.2
   H2O + L_Glutamine -> Ammonium + L_Glutamate  (periplasm)
   Genes: RSc1306
2. glutaminase, EC 1.4.1.13, 1.4.7.1, 3.5.1.2
   H2O + L_Glutamine -> Ammonium + L_Glutamate  (cytoplasm)
   Genes: RSp1143

Sorbitol biosynthesis
1. Glucose fructose oxidoreductase periplasm
   D_Glucose + D_Fructose -> D Glucono 1 5 lactone + D_Sorbitol  (periplasm)
   Genes: RSp1076
2. gluconolactonase periplasm
   H2O + D Glucono 1 5 lactone -> D_Gluconate + proton H  (periplasm)
   Genes: RSp0824

Tagatose degradation
1. Tagatose bisphosphate aldolase, EC 4.1.2.40
   D Tagatose 1 6 biphosphate <-> Glyceraldehyde 3 phosphate + Dihydroxyacetone_phosphate  (cytoplasm)
   Genes: RSc2145

Lysine degradation
1. lysine_decarboxylase, EC 4.1.1.18
   proton H + L_Lysine -> 1 5 Diaminopentane + CO2  (cytoplasm)
   Genes: RSc2365

Fructose degradation
1. hexokinase D fructose ATP, EC 2.7.1.1, 2.7.1.4
   ATP + D_Fructose -> proton H + ADP + D Fructose 6 phosphate  (cytoplasm)
   Genes: RSc2146 or RSp1280
2. fructose 1 phosphate kinase reversible, EC 2.7.1.56
   ATP + D Fructose 1 phosphate -> proton H + D Fructose 1 6 bisphosphate + ADP  (cytoplasm)
   Genes: RSc2862

aerobactin like biosynthesis
1. aerobactin like biosynthesis
   2 Acetyl_CoA + 2 L_Lysine + 2 Dioxygen + 2 Nicotinamide adenine dinucleotide phosphate reduced + 4 ATP -> 4 Phosphate + 4 ADP + 2 Coenzyme_A + 4 proton H + Aerobactin_like + 2 NADP+  (cytoplasm)
   Genes: RSp0422 and RSp042 and RSp0419

Xylose metabolism
1. xylulokinase, EC 2.7.1.17
   ATP + D_Xylulose -> proton H + D Xylulose 5 phosphate + ADP  (cytoplasm)
   Genes: RSc2128

Glutathione degradation
1. glutathione hydralase periplasmic, EC 3.4.19, 3.4.19.13
   H2O + Reduced_glutathione -> Cys_Gly + L_Glutamate  (periplasm)
   Genes: RSc2921 or RSp0274 or RSc2501
2. alanyl aminopeptidase cys gly, EC 3.4.11.1, 3.4.11.2, 3.4.11.23
   H2O + Cys_Gly -> L_Cysteine + Glycine  (cytoplasm)
   Genes: RSc2415 or RSc2125

Valine biosynthesis
1. Valyl tRNA synthetase, EC 6.1.1.9
   L_Valine + ATP + tRNA Val -> Diphosphate + L Valyl tRNA Val + AMP  (cytoplasm)
   Genes: RSc2236 and RS02886 and RS03462 and RS05795
2. valine_transaminase, EC 2.6.1.42, 2.6.1.6
   2_Oxoglutarate + L_Valine <-> L_Glutamate + 3 Methyl 2 oxobutanoate  (cytoplasm)
   Genes: RSc0567 or RSp1327 or RSp1358

Glyoxylate cycle
1. Isocitrate_lyase, EC 4.1.3.1
   Isocitrate -> Succinate + Glyoxylate  (cytoplasm)
   Genes: RSc1358
2. malate_synthase, EC 2.3.3.9
   H2O + Acetyl_CoA + Glyoxylate -> proton H + Coenzyme_A + L_Malate  (cytoplasm)
   Genes: RSc1363

Isoleucine degradation
1. Methylmalonyl CoA mutase
   Succinyl_CoA <-> S Methylmalonyl CoA  (cytoplasm)
   Genes: RSc0237
2. Propionyl CoA carboxylase, EC 6.4.1.3
   Bicarbonate + Propanoyl_CoA + ATP <-> Phosphate + proton H + S Methylmalonyl CoA + ADP  (cytoplasm)
   Genes: RSc0269 and RSc0265

Glycine betain biosynthesis
1. choline_dehydrogenase, EC 1.1.1, 1.1.1.1
   NAD+ + Choline -> proton H + Nicotinamide adenine dinucleotide reduced + Betaine_aldehyde  (cytoplasm)
   Genes: RSc0123 or RSc3345
2. betaine aldehyde dehydrogenase, EC 1.2.1.8
   H2O + NAD+ + Betaine_aldehyde <-> Nicotinamide adenine dinucleotide reduced + Glycine_betaine + 2 proton H  (cytoplasm)
   Genes: RSc1456

Salicylate biosynthesis
1. salicylate_synthase
   chorismate -> Salicylate + Pyruvate  (cytoplasm)
   Genes: NoAssignment

Cysteine degradation
1. L Cystine Lysteine lyase deaminating, EC 4.4.1.1, 4.4.1.8, 4.4.1.
   H2O + L_Cystine -> Ammonium + Thiocysteine + Pyruvate  (cytoplasm)
   Genes: RSc1639
2. Cysteine_Desulfhydrase, EC 4.4.1.1, 4.4.1.28, 4.4.1.8
   H2O + L_Cysteine -> Ammonium + Hydrogen_sulfide + Pyruvate  (cytoplasm)
   Genes: RSc1639

4 aminobutyrate degradation
1. 4 aminobutyrate transaminase
   4_Aminobutanoate + 2_Oxoglutarate <-> L_Glutamate + Succinic_semialdehyde  (cytoplasm)
   Genes: RSc0029
2. succinate semialdehyde dehydrogenase NADP reversible
   H2O + NADP+ + Succinic_semialdehyde -> Succinate + Nicotinamide adenine dinucleotide phosphate reduced + 2 proton H  (cytoplasm)
   Genes: RSc0028 or RSp1611

Threonine and lysine biosynthesis
1. aspartate semialdehyde dehydrogenase, EC 1.2.1.11
   Phosphate + NADP+ + L Aspartate 4 semialdehyde <-> proton H + 4 Phospho L aspartate + Nicotinamide adenine dinucleotide phosphate reduced  (cytoplasm)
   Genes: RSc1987
2. aspartate_kinase, EC 2.7.2.4
   ATP + L_Aspartate <-> 4 Phospho L aspartate + ADP  (cytoplasm)
   Genes: RSc1171

Antibiotic resistance
1. beta lactamase
   Penicillin + H2O <-> Penicilloic_acid + proton H  (extracellular)
   Genes: RSp0030
2. beta lactamase ampicillin
   Ampicillin + H2O <-> Ampicilloic_acid + proton H  (extracellular)
   Genes: RSp0030

Atrazine degradation
1. hydroxyatrazine_ethylaminohydrolase
   H2O + 2 Chloro 4 hydroxy 6 amino 1 3 5 triazine -> Chloride + Ammelide + 2 proton H  (cytoplasm)
   Genes: RSc2119
2. hydroxyatrazine_ethylaminohydrolase
   H2O + proton H + Hydroxyatrazine -> N_Isopropylammelide + Ethylamine  (cytoplasm)
   Genes: RSc2119

Sorbitol degradation
1. D sorbitol dehydrogenase R
   NAD+ + D_Sorbitol -> proton H + Nicotinamide adenine dinucleotide reduced + D_Fructose  (cytoplasm)
   Genes: RSp0948 and RSc2147

Quinate degradation
1. Quinate_dehydrogenase, EC 1.1.1.24, 1.1.1.282
   NAD+ + Quinate <-> proton H + Nicotinamide adenine dinucleotide reduced + 3_Dehydroquinate  (cytoplasm)
   Genes: RSp1398

Ferulate degradation
1. feruloyl coenzyme A synthetase AMP forming, EC 6.2.1.12, 6.2.1.34
   ATP + Coenzyme_A + Ferulate -> Feruloyl_CoA + Diphosphate + AMP  (cytoplasm)
   Genes: RSp0227
2. enoyl coa hydratase aldolase, EC 4.1.2.41
   H2O + Feruloyl_CoA -> Acetyl_CoA + Vanillin  (cytoplasm)
   Genes: RSp0225

tRNA modification
1. Glutamyl tRNA synthetase
   tRNA Asp + ATP + L_Glutamate -> Diphosphate + L Glutamyl tRNA Asp + AMP  (cytoplasm)
   Genes: RSc2210

D alanine metabolism
1. D alanine transaminase, EC 2.6.1.21
   2_Oxoglutarate + D_Alanine <-> Pyruvate + D_Glutamate  (cytoplasm)
   Genes: RSp0714

Phenolic compound degradation
1. Dimethoxyphenol oxidase laccase
   4 Dimethoxyphenol + Dioxygen -> 2 H2O + 4 tetramethoxydiphenylquinone  (cytoplasm)
   Genes: RSp1530

Exchange macromolecule polyhydroxyalkanoate
1. poly 3 hydroxybutyrate exchange
   Poly beta hydroxybutyrate [extracellular] <-> Poly beta hydroxybutyrate [boundary]
   Genes: e0232

Asparagine degradation
1. L_asparaginase, EC 3.5.1.1, 3.5.1.38, 3.5.5.4
   H2O + L_Asparagine -> Ammonium + L_Aspartate  (periplasm)
   Genes: RSc1306
2. L_asparaginase, EC 3.5.1.1, 3.5.1.38, 3.5.5.4
   H2O + L_Asparagine -> Ammonium + L_Aspartate  (cytoplasm)
   Genes: RSc1378

1 4 Dichlorobenzene degradation
1. carboxymethylenebut_enolidase
   H2O + trans 4 Carboxymethylenebut 2 en 4 olide -> proton H + 2_Maleylacetate  (cytoplasm)
   Genes: RSc2228
2. carboxymethylenebut_enolidase
   H2O + cis 4 Carboxymethylenebut 2 en 4 olide -> proton H + 2_Maleylacetate  (cytoplasm)
   Genes: RSc2228

3 hydroxy oxindole biosynthesis
1. 3 hydroxy oxindole biosynthesis
   H2O + NAD+ + L_Tryptophan + Dioxygen + Nicotinamide adenine dinucleotide phosphate reduced + 2_Oxoglutarate + proton H <-> NADP+ + Acetate + Nicotinamide adenine dinucleotide reduced + L_Glutamate + 3 hydroxy oxindole + Formate  (cytoplasm)
   Genes: RSp0696 and RSp0698 and RSp0693 and RSp0697 and RSp0694 and RSp0695

Arsenate detoxification
1. arsenate reductase glutaredoxin
   glutaredoxin reduced + Arsenate <-> Arsenite + H2O + glutaredoxin oxidized  (cytoplasm)
   Genes: RSc3271 or RSp1128

Exchange macromolecule polysaccharide EPS
1. EPS_exchange
   Ralstonia solanacearum Exopolysaccharide [extracellular] <-> Ralstonia solanacearum Exopolysaccharide [boundary]
   Genes: e0108

Ethylene quenching
1. 1 aminocyclopropane 1 carboxylate deaminase
   H2O + 1 Aminocyclopropane 1 carboxylate <-> Ammonium + 2_Oxobutanoate  (cytoplasm)
   Genes: RSp0646

5 Oxoproline degradation
1. 5 Oxoproline amidohydrolase ATP hydrolysing, EC 3.5.2.9
   2 H2O + ATP + 5_Oxoproline -> Phosphate + proton H + ADP + L_Glutamate  (cytoplasm)
   Genes: NoAssignment

ADP glucose biosynthesis
1. glucose 1 phosphate adenylyltransferase, EC 2.7.7.27
   proton H + ATP + D Glucose 1 phosphate -> Diphosphate + ADPglucose  (cytoplasm)
   Genes: NoAssignment

Benzaldehyde degradation
1. Benzaldehyde dehydrogenase NADP
   H2O + NADP+ + Benzaldehyde -> Nicotinamide adenine dinucleotide phosphate reduced + Benzoate + 2 proton H  (cytoplasm)
   Genes: RSc3128

Asparagine biosynthesis
1. aspartyltRNA Asn /glutamyltRNA Gln amidotransferase
   H2O + ATP + L_Glutamine + L Aspartyl tRNA Asp -> Phosphate + L Asparaginyl tRNA Asn + ADP + L_Glutamate  (cytoplasm)
   Genes: RSc0057 and RSc0054 and RSc0058

Cyanate degradation
1. HCO3 equilibration reaction, EC 4.2.1.1
   H2O + CO2 <-> proton H + Bicarbonate  (cytoplasm)
   Genes: RSc0277 or RSp0112
2. Cyanate_aminohydrolase, EC 4.2.1.104
   Bicarbonate + Cyanate + 3 proton H -> 2 CO2 + Ammonium  (cytoplasm)
   Genes: RSp1630

carboxymethylester degradation
1. methylpyruvate_carboxylesterase
   H2O + Methylpyruvate -> proton H + Pyruvate + Methanol  (cytoplasm)
   Genes: RSc2593
2. mono methylsuccinate carboxylesterase
   H2O + Mono_methylsuccinate -> Succinate + proton H + Methanol  (cytoplasm)
   Genes: RSc2593

sink
1. Sink needed to allow 11 cu2 bounded to CopA to leave system
   Protein CopA bounded to 11 atoms of copper [periplasm] -> Protein CopA bounded to 11 atoms of copper [boundary]
   Genes: e0004

Sucrose degradation
1. beta_fructofuranosidase
   H2O + Sucrose 6 phosphate -> D Glucose 6 phosphate + D_Fructose  (cytoplasm)
   Genes: RSp1284

Urea degradation
1. urease, EC 3.5.1.5
   H2O + Urea + 2 proton H -> 2 Ammonium + CO2  (cytoplasm)
   Genes: RSc2032 and RSc2033 and RSc2035
2. allophanate_hydrolase
   H2O + Urea 1 carboxylate + 3 proton H -> 2 CO2 + 2 Ammonium  (cytoplasm)
   Genes: RSc2170 and RSc2171

1 2 Dichloroethane degradation
1. aldehyde dehydrogenase NADP chloroacetaldehyde
   H2O + NADP+ + Chloroacetaldehyde -> chloroacetate + Nicotinamide adenine dinucleotide phosphate reduced + 2 proton H  (cytoplasm)
   Genes: RSc3128

Exchange polyamine substrate
1. Spermidine_exchange
   Spermidine [extracellular] <-> Spermidine [boundary]
   Genes: e0329
2. Putrescine_exchange
   Putrescine [extracellular] <-> Putrescine [boundary]
   Genes: e0316

Ethanol metabolism
1. alcohol dehydrogenase ethanol nadp, EC 1.1.1.1, 1.1.1.184, 1.1.1.2
   proton H + Acetaldehyde + Nicotinamide adenine dinucleotide phosphate reduced -> NADP+ + Ethanol  (cytoplasm)
   Genes: RSp1124

GDP Mannose biosynthesis
1. phosphomannomutase, EC 5.4.2.8
   D Mannose 1 phosphate <-> D Mannose 6 phosphate  (cytoplasm)
   Genes: RSc0691
2. mannose 6 phosphate isomerase, EC 5.3.1.8
   D Mannose 6 phosphate <-> D Fructose 6 phosphate  (cytoplasm)
   Genes: RSc3058

Melanin biosynthesis
1. Dopachrome tautomerase extracellular
   L_dopachrome <-> 5,6-Dihydroxyindole-2-carboxylate  (extracellular)
   Genes: NoAssignment
2. Tyrosinase extracellular
   2 5,6-Dihydroxyindole-2-carboxylate <-> H2O + Melanin + 1.5 Dioxygen  (extracellular)
   Genes: NoAssignment

Ciclopentanol degradation
1. Cyclopentanol_dehydrogenase
   NAD+ + Cyclopentanol <-> proton H + cyclopentanone + Nicotinamide adenine dinucleotide reduced  (cytoplasm)
   Genes: RSc2351

Lactate degradation
1. L Lactate dehydrogenase ubiquinone, EC 1.1.2.3
   L_Lactate + Ubiquinone_8 -> Ubiquinol_8 + Pyruvate  (cytoplasm)
   Genes: RSc1612 and RSc1611 and RSc1032

UDP Glucose biosynthesis
1. phosphoglucomutase, EC 5.4.2.2, 5.4.2.5, 5.4.2.8
   D Glucose 1 phosphate <-> D Glucose 6 phosphate  (cytoplasm)
   Genes: RSc0691
2. UTP glucose 1 phosphate uridylyltransferase
   proton H + UTP + D Glucose 1 phosphate -> UDPglucose + Diphosphate  (cytoplasm)
   Genes: RSc2237 or RSp0006

Signal transduction
1. adenylate_cyclase, EC 4.6.1.1
   ATP -> Diphosphate + cAMP  (cytoplasm)
   Genes: RSc1389

Complex macromolecule deconvolution
1. Dextrin deconvolution in its subcomponents e
   Dextrin C12H20O10 <-> 1 6 alpha D Glucosyl n + 1 4 alpha D Glucosyl n  (extracellular)
   Genes: NoAssignment

Pyridoxal 5, phosphate salvage
1. pyridoxamine 5 phosphate oxidase
   H2O + Dioxygen + Pyridoxamine 5 phosphate -> Hydrogen_peroxide + Ammonium + Pyridoxal 5 phosphate  (cytoplasm)
   Genes: RSc0767 or RSp0678

D gluconate degradation
1. gluconokinase, EC 2.7.1.12
   ATP + D_Gluconate -> proton H + 6 Phospho D gluconate + ADP  (cytoplasm)
   Genes: RSp0946 or RSc0441

Isoquinoline degradation
1. Isoquinoline 1 oxidoreductase
   Ferricytochrome_c + H2O + Isoquinoline -> 2 proton H + Ferrocytochrome_c + Isoquinolin 2 1H one  (cytoplasm)
   Genes: RSc1888 and RSc1889

Taurine degradation
1. Taurine_dioxygenase, EC 1.14.11.17
   Dioxygen + 2_Oxoglutarate + Taurine -> Succinate + proton H + Sulfite + Aminoacetaldehyde + CO2  (cytoplasm)
   Genes: RSc0746